One subsystem of AGORA2 Escherichia coli FVEC1302, a genome-scale metabolic model of Escherichia coli FVEC1302, version 2.01: 30 reactions and 39 genes.

reaction | equation | compartment | EC | gene rule | PMID
homoserine O-succinyltransferase | L-homoserine + Succinyl-CoA => CoA + O-Succinyl-L-homoserine | cytosol | 2.3.1.46 | 656379.3.2.peg | -
O-succinylhomoserine lyase reversible | L-cysteine + O-Succinyl-L-homoserine <=> L-cystathionine + H+ + Succinate | cytosol | 4.2.99.9 | ECFG_RS00585 or WP_001309892.1 | -
cystathionine b-lyase | L-cystathionine + H2O => L-homocysteine + Ammonium + Pyruvate | cytosol | 4.4.1.8 | 656379.3.2090_12.peg | -
Adenosylhomocysteinase | S-Adenosyl-L-homocysteine + H2O <=> Adenosine + L-homocysteine | cytosol | 3.3.1.1 | WP_001007148.1 | -
Cystathionine Beta-Synthase | L-homocysteine + L-serine => L-cystathionine + H2O | cytosol | 4.2.1.22 | 656379.3.2993_5.peg or 656379.3.2999_7.peg | -
Methionine Synthase | 5-Methyltetrahydrofolate + L-homocysteine => H+ + L-methionine + 5,6,7,8-Tetrahydrofolate | cytosol | 2.1.1.13 | 656379.3.10.peg | -
Methionine Adenosyltransferase | ATP + H2O + L-methionine => S-Adenosyl-L-methionine + phosphate + Diphosphate | cytosol | 2.5.1.6 | ECFG_RS06100 | -
Methyltransferase | 5 Methyltetrahydropteroyltri L glutamate + S-Adenosyl-L-homocysteine + H+ <=> S-Adenosyl-L-methionine + Tetrahydropteroyltri L glutamate | cytosol | 2.1.1.- | ECFG_RS01110 or WP_000153949.1 | -
S-adenosyl-L-methionine:(S)-coclaurine-N-methyltransferase | S-Adenosyl-L-methionine + (S)-Coclaurine <=> S-Adenosyl-L-homocysteine + H+ + (S)-N-Methylcoclaurine | cytosol | - | ECFG_RS13680 or WP_001286583.1 | -
S-adenosylhomocysteine nucleosidase reversible | S-Adenosyl-L-homocysteine + H2O <=> Adenine + S-Ribosyl-L-homocysteine | cytosol | 3.2.2.9 | ECFG_RS21520 and ECFG_RS21520 | -
S-ribosylhomocysteine cleavage enzyme | S-Ribosyl-L-homocysteine => 4,5-dihydroxy-2,3-pentanedione + L-homocysteine | cytosol | 4.4.1.21 | WP_001130211.1 or ECFG_RS07400 | -
5 methyltetrahydropteroyltriglutamate homocysteine S methyltransferase | 5 Methyltetrahydropteroyltri L glutamate + L-homocysteine => L-methionine + Tetrahydropteroyltri L glutamate | cytosol | 2.1.1.14 | 656379.3.5064_18.peg | -
methionine g lyase | H2O + L-methionine => 2-Oxobutanoate + Methanethiol + Ammonium | cytosol | 4.4.1.11 | ECFG_RS11680 | -
O-succinylhomoserine lyase (elimination), reversible | H2O + O-Succinyl-L-homoserine <=> 2-Oxobutanoate + H+ + Ammonium + Succinate | cytosol | 4.2.99.9 | WP_001309892.1 or ECFG_RS00585 | -
L-methionine methanethiol-lyase | L-methionine <=> 2-Aminobut-2-enoate + Methanethiol | cytosol | - | ECFG_RS11680 | -
L-methionine-S-oxide reductase, reversible | L-Methionine Sulfoxide + Reduced thioredoxin <=> H2O + L-methionine + Oxidized thioredoxin | cytosol | 1.8.4.13, 1.8.4.14 | ECFG_RS23380 | -
cysteine synthase (Thiosulfate) | O-Acetyl-L-serine + Reduced thioredoxin + thiosulfate(2-) <=> Acetate + L-cysteine + H+ + Sulfite + Oxidized thioredoxin | cytosol | 2.5.1.47 | ECFG_RS08895 | -
Cysteine Desulfhydrase | L-cysteine + H2O => Hydrogen sulfide + Ammonium + Pyruvate | cytosol | 4.4.1.1 | ECFG_RS05230 | -
cysteine synthase | O-Acetyl-L-serine + Hydrogen sulfide => Acetate + L-cysteine + H+ | cytosol | 2.5.1.47 | 656379.3.2993_5.peg or 656379.3.2999_7.peg | -
Cysteine Transaminase | 2-Oxoglutarate + L-cysteine <=> L-glutamate + 3-mercaptopyruvate | cytosol | 2.6.1.1, 2.6.1.3 | WP_000612044.1 | -
2-keto-4-methylthiobutyrate transamination | 2-keto-4-methylthiobutyrate + L-glutamate => 2-Oxoglutarate + L-methionine | cytosol | 2.6.1.5, 2.6.1.57 | ECFG_RS18615 | -
3-Mercaptopyruvate:Cyanide Sulfurtransferase | 3-mercaptopyruvate + Sulfite => Pyruvate + thiosulfate(2-) | cytosol | 2.8.1.2 | ECFG_RS17525 or WP_000951213.1 | -
3-sulfolactate bisulfite-lyase | 3-Sulfolactate <=> H+ + Pyruvate + Sulfite | cytosol | - | WP_001237796.1 or ECFG_RS12980 | -
3-Mercaptolactate:NAD+ Oxidoreductase | 3-Mercaptolactate + NAD+ <=> H+ + 3-mercaptopyruvate + NADH | cytosol | 1.1.1.27 | ECFG_RS02225 | -
3-Mercaptopyruvate Sulfurtransferase | hydrogen cyanide + 3-mercaptopyruvate => H+ + Pyruvate + thiocyanate | cytosol | 2.8.1.2 | WP_000951213.1 or ECFG_RS17525 | -
O-Acetyl-L-homoserine succinate-lyase (adding cysteine) | O-Acetyl-L-homoserine + L-cysteine => Acetate + L-cystathionine + H+ | cytosol | 2.5.1.48 | 656379.3.5188.peg | -
S-adenosyl-L-methionine:S-adenosyl-L-methionine 3-amino-3-carboxypropyltransferase | 3 S-Adenosyl-L-methionine <=> 3 5-Methylthioadenosine + 4 H+ + Nicotianamine | cytosol | - | ECFG_RS08895 | -
RE3009C | Phosphoadenosine phosphosulfate + Reduced thioredoxin => 2 H+ + adenosine 3,5-bismonophosphate(4-) + Sulfite + Oxidized thioredoxin | cytosol | - | (unknown gene and ECFG_RS07025) or (WP_000534641.1 or WP_000213028.1 or WP_000526517.1) | -
Serine acetyltransferase (EC 2.3.1.30) | Acetyl-CoA + L-serine => O-Acetyl-L-serine + CoA | cytosol | 2.3.1.30 | 656379.3.1216_4.peg or 656379.3.4944_1.peg | -
L-Serine Ammonia-Lyase Ec:4.3.1.17 | L-serine => Ammonium + Pyruvate | cytosol | 4.3.1.17 | WP_000622115.1 or ((ECFG_RS06850 or ECFG_RS12190 or ECFG_RS04725) and (ECFG_RS12190 or ECFG_RS04725 or ECFG_RS06850)) | -

Genes: ECFG_RS01110, WP_000153949.1, WP_001007148.1, ECFG_RS21520, ECFG_RS13680, WP_001286583.1, ECFG_RS08895, ECFG_RS05230, 656379.3.2993_5.peg, 656379.3.2999_7.peg, WP_000612044.1, 656379.3.2090_12.peg, ECFG_RS17525, WP_000951213.1, 656379.3.2.peg, ECFG_RS02225, ECFG_RS06100, 656379.3.5188.peg, ECFG_RS11680, 656379.3.10.peg, ECFG_RS23380, 656379.3.5064_18.peg, ECFG_RS07025, WP_000534641.1, WP_000213028.1, WP_000526517.1, WP_001130211.1, ECFG_RS07400, 656379.3.1216_4.peg, 656379.3.4944_1.peg, ECFG_RS00585, WP_001309892.1, WP_001237796.1, ECFG_RS12980, ECFG_RS18615, WP_000622115.1, ECFG_RS06850, ECFG_RS12190, ECFG_RS04725

Subsystem: Methionine and cysteine metabolism